Inositol phosphate metabolism - Acidithiobacillus ferrooxidans ATCC 23270
KEGG pathway afr00562
Organism: Acidithiobacillus ferrooxidans ATCC 23270 (Prokaryotes > Bacteria > other Pseudomonadota > Acidithiobacillus)
The steps and any description are KEGG's general ones. This genome's genes are matched to them by orthology.
Class: Metabolism > Carbohydrate metabolism

Reactions
- 1D-myo-Inositol 3-phosphate => myo-Inositol. 1D-myo-Inositol 3-phosphate + H2O <=> myo-Inositol + Orthophosphate (R01187, EC 3.1.3.25). Catalysed by myo-inositol-1(or 4)-monophosphatase: AFE_0669, AFE_3254.
- Inositol 1-phosphate => myo-Inositol. Inositol 1-phosphate + H2O <=> myo-Inositol + Orthophosphate (R01185, EC 3.1.3.25). Catalysed by myo-inositol-1(or 4)-monophosphatase: AFE_0669, AFE_3254.
- Glycerone phosphate => D-Glyceraldehyde 3-phosphate. D-Glyceraldehyde 3-phosphate <=> Glycerone phosphate (R01015, EC 5.3.1.1). Catalysed by triosephosphate isomerase (TIM): tpiA (AFE_2633).
- myo-Inositol 4-phosphate => myo-Inositol. myo-Inositol 4-phosphate + H2O <=> myo-Inositol + Orthophosphate (R01186, EC 3.1.3.25). Catalysed by myo-inositol-1(or 4)-monophosphatase: AFE_0669, AFE_3254.
